Fatty acid elongation in Longicatena caecimuris
Subsystem of 1796635.16 (emmamglass/ProbioticsAndWomensHealth), a genome-scale metabolic model of Longicatena caecimuris. It holds 9 reactions and 3 genes.
The model file names no subsystems; reactions are grouped by the subsystem or pathway that their identifiers have in BiGG, VMH, KEGG or MetaCyc, so a group may be only a fragment of its pathway.
The model names genes by KEGG entries, such as cmp:Cha6605_3522. These are probably homologs, not this organism's own genes.

- Palmitoyl-CoA + H2O -> Palmitate + CoA + H+ in the cytosol. Palmitoyl-Coa Deacylase (EC 3.1.2.2, 3.1.2.22), encoded by cmp:Cha6605_3522.
- Acetyl-CoA + Butyryl-CoA <-> 3-Oxohexanoyl-CoA + CoA in the cytosol. Acetyl-Coa C-Acyltransferase, Putative / 3-Ketoacyl-Coa Thiolase, Putative (EC 2.3.1.16, 2.3.1.9), encoded by ciu:G4D55_11865.
- (S)-Hydroxyoctanoyl-CoA <-> (2E)-Octenoyl-CoA + H2O in the cytosol. Enoyl-Coa Hydratase (C8:0) (EC 4.2.1.17, 4.2.1.74), encoded by dex:HWD60_13890.
- (S)-Hydroxyhexanoyl-CoA <-> H2O + (2E)-Hexenoyl-CoA in the cytosol. Enoyl-Coa Hydratase (C6:0) (EC 4.2.1.-, 4.2.1.17, 4.2.1.74), encoded by dex:HWD60_13890.
- (S)-3-Hydroxytetradecanoyl-CoA <-> (2E)-Tetradecenoyl-CoA + H2O in the cytosol. Enoyl-Coa Hydratase (C14:0) (EC 4.2.1.17, 4.2.1.74), encoded by dex:HWD60_13890.
- (S)-3-Hydroxydodecanoyl-CoA <-> (2E)-Dodecenoyl-CoA + H2O in the cytosol. Enoyl-Coa Hydratase (C12:0) (EC 4.2.1.17, 4.2.1.74), encoded by dex:HWD60_13890.
- (S)-Hydroxydecanoyl-CoA <-> (2E)-Decenoyl-CoA + H2O in the cytosol. Enoyl-Coa Hydratase (C10:0) (EC 4.2.1.17, 4.2.1.74), encoded by dex:HWD60_13890.
- (S)-3-Hydroxyacyl-CoA <-> trans-2-Enoyl-CoA + H2O in the cytosol. (3S)-3-Hydroxyacyl-CoA hydro-lyase (EC 4.2.1.-, 4.2.1.134, 4.2.1.17), encoded by dex:HWD60_13890.
- (S)-3-Hydroxyhexadecanoyl-CoA <-> (2E)-Hexadecenoyl-CoA + H2O in the cytosol. Enoyl-Coa Hydratase (C16:0) (EC 4.2.1.17, 4.2.1.74), encoded by dex:HWD60_13890.